Biotin metabolism in Eubacterium siraeum V10Sc8a
Subsystem of AGORA2 Eubacterium siraeum V10Sc8a, a genome-scale metabolic model of Eubacterium siraeum V10Sc8a, version 2.01. It holds 3 reactions and 5 genes.

reaction | equation | compartment | EC | gene rule | PMID
AOXSr: 8-amino-7-oxononanoate synthase | L-alanine + H+ + Pimeloyl-CoA <-> 8-Amino-7-oxononanoate + CO2 + CoA | cytosol | 2.3.1.47 | - | -
AMAOTr: adenosylmethionine-8-amino-7-oxononanoate transaminase | 8-Amino-7-oxononanoate + S-Adenosyl-L-methionine <-> S-Adenosyl-4-methylthio-2-oxobutanoate + 7,8-Diaminononanoate | cytosol | 2.6.1.62 | 717961.3.214.peg | -
BTNCLi: biotin-carboxyl-carrier-protein:carbon-dioxide ligase (ADP-forming) | Holocarboxylase (biotin covalent bound to Lys residue of apoC) + ATP + Bicarbonate -> ADP + Carboxybiotin-carboxyl-carrier protein + H+ + phosphate | cytosol | - | (ES1_16130 or ES1_14210) and unknown gene and ES1_25770 and ES1_25790 | -